Aminobenzoate degradation in Lactiplantibacillus plantarum
Subsystem of Lactobacillus plantarum strain DietG20.1.2 (Tjmoutinho/Lactobacillus), a genome-scale metabolic model of Lactiplantibacillus plantarum. It holds 3 reactions and 2 genes.
The model file names no subsystems; reactions are grouped by the subsystem or pathway that their identifiers have in BiGG, VMH, KEGG or MetaCyc, so a group may be only a fragment of its pathway.

1. Acylamide aminohydrolase, EC 3.5.1.4
   H2O + Benzamide → NH3 + Benzoate  (cytosol)
   Genes: 1590_._612_._peg_._1120

2. rxn03721, EC 3.1.8.1
   H2O + DNTP ⇌ H+ + PNP + DETP  (cytosol)
   Genes: 1590_._612_._peg_._2196

3. rxn03837, EC 3.1.8.1
   H2O + Paraoxon ⇌ H+ + PNP + Diethylphosphoric acid  (cytosol)
   Genes: 1590_._612_._peg_._2196

Genes: 1590_._612_._peg_._1120, 1590_._612_._peg_._2196